Pathway: Metabolic pathways - Orbus sturtevantii (part 1 of 4)
KEGG pathway osv01100
Organism: Orbus sturtevantii (Prokaryotes > Bacteria > other Gammaproteobacteria > Orbus)
Projected from a reference pathway through KEGG orthologs, so not all of it need apply to this organism.
Only part of this genome's gene assignments is listed here.
Class: Pathway map

Fatty acid biosynthesis, elongation (module M00083, complete in this genome):
(1) Acetyl-[acyl-carrier protein] + Malonyl-[acyl-carrier protein] <=> Acetoacetyl-[acp]. Acetyl-[acyl-carrier protein] + Malonyl-[acyl-carrier protein] <=> Acetoacetyl-[acp] + CO2 + Acyl-carrier protein (R04355, EC 2.3.1.179, 2.3.1.41). Catalysed by 3-oxoacyl-[acyl-carrier-protein] synthase I: fabB (RHO12_11900); 3-oxoacyl-[acyl-carrier-protein] synthase II: fabF (RHO12_10285).
(2) Acetoacetyl-[acp] <=> (3R)-3-Hydroxybutanoyl-[acyl-carrier protein]. (3R)-3-Hydroxybutanoyl-[acyl-carrier protein] + NADP+ <=> Acetoacetyl-[acp] + NADPH + H+ (R04533, EC 1.1.1.100). Catalysed by 3-oxoacyl-[acyl-carrier protein] reductase: fabG (RHO12_10275).
(3) (3R)-3-Hydroxybutanoyl-[acyl-carrier protein] <=> But-2-enoyl-[acyl-carrier protein]. (3R)-3-Hydroxybutanoyl-[acyl-carrier protein] <=> But-2-enoyl-[acyl-carrier protein] + H2O (R04428, EC 4.2.1.59). Catalysed by 3-hydroxyacyl-[acyl-carrier protein] dehydratase / trans-2-decenoyl-[acyl-carrier protein] isomerase: fabA (RHO12_11165); 3-hydroxyacyl-[acyl-carrier-protein] dehydratase: fabZ (RHO12_08730).
(4) But-2-enoyl-[acyl-carrier protein] <=> Butyryl-[acp]. Butyryl-[acp] + NAD+ <=> But-2-enoyl-[acyl-carrier protein] + NADH + H+ (R04429, EC 1.3.1.9). Catalysed by enoyl-[acyl-carrier protein] reductase / trans-2-enoyl-CoA reductase (NAD+): RHO12_02605.
(5) Butyryl-[acp] + Malonyl-[acyl-carrier protein] <=> 3-Oxohexanoyl-[acp]. Butyryl-[acp] + Malonyl-[acyl-carrier protein] <=> 3-Oxohexanoyl-[acp] + CO2 + Acyl-carrier protein (R04952, EC 2.3.1.179, 2.3.1.41). Catalysed by 3-oxoacyl-[acyl-carrier-protein] synthase I: fabB; 3-oxoacyl-[acyl-carrier-protein] synthase II: fabF.
(6) 3-Oxohexanoyl-[acp] <=> (3R)-3-Hydroxyhexanoyl-[acyl-carrier protein]. (3R)-3-Hydroxyhexanoyl-[acyl-carrier protein] + NADP+ <=> 3-Oxohexanoyl-[acp] + NADPH + H+ (R04953, EC 1.1.1.100). Catalysed by 3-oxoacyl-[acyl-carrier protein] reductase: fabG.
(7) (3R)-3-Hydroxyhexanoyl-[acyl-carrier protein] <=> trans-Hex-2-enoyl-[acp]. (3R)-3-Hydroxyhexanoyl-[acyl-carrier protein] <=> trans-Hex-2-enoyl-[acp] + H2O (R04954, EC 4.2.1.59). Catalysed by 3-hydroxyacyl-[acyl-carrier protein] dehydratase / trans-2-decenoyl-[acyl-carrier protein] isomerase: fabA; 3-hydroxyacyl-[acyl-carrier-protein] dehydratase: fabZ.
(8) trans-Hex-2-enoyl-[acp] <=> Hexanoyl-[acp]. Hexanoyl-[acp] + NAD+ <=> trans-Hex-2-enoyl-[acp] + NADH + H+ (R04955, EC 1.3.1.9). Catalysed by enoyl-[acyl-carrier protein] reductase / trans-2-enoyl-CoA reductase (NAD+): RHO12_02605.
(9) Hexanoyl-[acp] + Malonyl-[acyl-carrier protein] <=> 3-Oxooctanoyl-[acp]. Hexanoyl-[acp] + Malonyl-[acyl-carrier protein] <=> 3-Oxooctanoyl-[acp] + CO2 + Acyl-carrier protein (R04957, EC 2.3.1.179, 2.3.1.41). Catalysed by 3-oxoacyl-[acyl-carrier-protein] synthase I: fabB; 3-oxoacyl-[acyl-carrier-protein] synthase II: fabF.
(10) 3-Oxooctanoyl-[acp] <=> (3R)-3-Hydroxyoctanoyl-[acyl-carrier protein]. (3R)-3-Hydroxyoctanoyl-[acyl-carrier protein] + NADP+ <=> 3-Oxooctanoyl-[acp] + NADPH + H+ (R04536, EC 1.1.1.100). Catalysed by 3-oxoacyl-[acyl-carrier protein] reductase: fabG.
(11) (3R)-3-Hydroxyoctanoyl-[acyl-carrier protein] <=> trans-Oct-2-enoyl-[acp]. (3R)-3-Hydroxyoctanoyl-[acyl-carrier protein] <=> trans-Oct-2-enoyl-[acp] + H2O (R04537, EC 4.2.1.59). Catalysed by 3-hydroxyacyl-[acyl-carrier protein] dehydratase / trans-2-decenoyl-[acyl-carrier protein] isomerase: fabA; 3-hydroxyacyl-[acyl-carrier-protein] dehydratase: fabZ.
(12) trans-Oct-2-enoyl-[acp] <=> Octanoyl-[acp]. Octanoyl-[acp] + NAD+ <=> trans-Oct-2-enoyl-[acp] + NADH + H+ (R04958, EC 1.3.1.9). Catalysed by enoyl-[acyl-carrier protein] reductase / trans-2-enoyl-CoA reductase (NAD+): RHO12_02605.
(13) Octanoyl-[acp] + Malonyl-[acyl-carrier protein] <=> 3-Oxodecanoyl-[acp]. Octanoyl-[acp] + Malonyl-[acyl-carrier protein] <=> 3-Oxodecanoyl-[acp] + CO2 + Acyl-carrier protein (R04960, EC 2.3.1.179, 2.3.1.41). Catalysed by 3-oxoacyl-[acyl-carrier-protein] synthase I: fabB; 3-oxoacyl-[acyl-carrier-protein] synthase II: fabF.
(14) 3-Oxodecanoyl-[acp] <=> (3R)-3-Hydroxydecanoyl-[acyl-carrier protein]. (3R)-3-Hydroxydecanoyl-[acyl-carrier protein] + NADP+ <=> 3-Oxodecanoyl-[acp] + NADPH (R04534, EC 1.1.1.100). Catalysed by 3-oxoacyl-[acyl-carrier protein] reductase: fabG.
(15) (3R)-3-Hydroxydecanoyl-[acyl-carrier protein] <=> trans-Dec-2-enoyl-[acp]. (3R)-3-Hydroxydecanoyl-[acyl-carrier protein] <=> trans-Dec-2-enoyl-[acp] + H2O (R04535, EC 4.2.1.59). Catalysed by 3-hydroxyacyl-[acyl-carrier protein] dehydratase / trans-2-decenoyl-[acyl-carrier protein] isomerase: fabA; 3-hydroxyacyl-[acyl-carrier-protein] dehydratase: fabZ.
(16) trans-Dec-2-enoyl-[acp] <=> Decanoyl-[acp]. Decanoyl-[acp] + NAD+ <=> trans-Dec-2-enoyl-[acp] + NADH + H+ (R04961, EC 1.3.1.9). Catalysed by enoyl-[acyl-carrier protein] reductase / trans-2-enoyl-CoA reductase (NAD+): RHO12_02605.
(17) Decanoyl-[acp] + Malonyl-[acyl-carrier protein] <=> 3-Oxododecanoyl-[acp]. Decanoyl-[acp] + Malonyl-[acyl-carrier protein] <=> 3-Oxododecanoyl-[acp] + CO2 + Acyl-carrier protein (R04963, EC 2.3.1.179, 2.3.1.41). Catalysed by 3-oxoacyl-[acyl-carrier-protein] synthase I: fabB; 3-oxoacyl-[acyl-carrier-protein] synthase II: fabF.
(18) 3-Oxododecanoyl-[acp] <=> (3R)-3-Hydroxydodecanoyl-[acyl-carrier protein]. (3R)-3-Hydroxydodecanoyl-[acyl-carrier protein] + NADP+ <=> 3-Oxododecanoyl-[acp] + NADPH + H+ (R04964, EC 1.1.1.100). Catalysed by 3-oxoacyl-[acyl-carrier protein] reductase: fabG.
(19) (3R)-3-Hydroxydodecanoyl-[acyl-carrier protein] <=> trans-Dodec-2-enoyl-[acp]. (3R)-3-Hydroxydodecanoyl-[acyl-carrier protein] <=> trans-Dodec-2-enoyl-[acp] + H2O (R04965, EC 4.2.1.59). Catalysed by 3-hydroxyacyl-[acyl-carrier protein] dehydratase / trans-2-decenoyl-[acyl-carrier protein] isomerase: fabA; 3-hydroxyacyl-[acyl-carrier-protein] dehydratase: fabZ.
(20) trans-Dodec-2-enoyl-[acp] <=> Dodecanoyl-[acyl-carrier protein]. Dodecanoyl-[acyl-carrier protein] + NAD+ <=> trans-Dodec-2-enoyl-[acp] + NADH + H+ (R04724, EC 1.3.1.9). Catalysed by enoyl-[acyl-carrier protein] reductase / trans-2-enoyl-CoA reductase (NAD+): RHO12_02605.
(21) Dodecanoyl-[acyl-carrier protein] + Malonyl-[acyl-carrier protein] <=> 3-Oxotetradecanoyl-[acp]. Dodecanoyl-[acyl-carrier protein] + Malonyl-[acyl-carrier protein] <=> 3-Oxotetradecanoyl-[acp] + CO2 + Acyl-carrier protein (R04726, EC 2.3.1.179, 2.3.1.41). Catalysed by 3-oxoacyl-[acyl-carrier-protein] synthase I: fabB; 3-oxoacyl-[acyl-carrier-protein] synthase II: fabF.
(22) 3-Oxotetradecanoyl-[acp] <=> (3R)-3-Hydroxytetradecanoyl-[acyl-carrier protein]. (3R)-3-Hydroxytetradecanoyl-[acyl-carrier protein] + NADP+ <=> 3-Oxotetradecanoyl-[acp] + NADPH + H+ (R04566, EC 1.1.1.100). Catalysed by 3-oxoacyl-[acyl-carrier protein] reductase: fabG.
(23) (3R)-3-Hydroxytetradecanoyl-[acyl-carrier protein] <=> trans-Tetradec-2-enoyl-[acp]. (3R)-3-Hydroxytetradecanoyl-[acyl-carrier protein] <=> trans-Tetradec-2-enoyl-[acp] + H2O (R04568, EC 4.2.1.59). Catalysed by 3-hydroxyacyl-[acyl-carrier protein] dehydratase / trans-2-decenoyl-[acyl-carrier protein] isomerase: fabA; 3-hydroxyacyl-[acyl-carrier-protein] dehydratase: fabZ.
(24) trans-Tetradec-2-enoyl-[acp] <=> Tetradecanoyl-[acp]. Tetradecanoyl-[acp] + NAD+ <=> trans-Tetradec-2-enoyl-[acp] + NADH + H+ (R04966, EC 1.3.1.9). Catalysed by enoyl-[acyl-carrier protein] reductase / trans-2-enoyl-CoA reductase (NAD+): RHO12_02605.
(25) Tetradecanoyl-[acp] + Malonyl-[acyl-carrier protein] <=> 3-Oxohexadecanoyl-[acp]. Tetradecanoyl-[acp] + Malonyl-[acyl-carrier protein] <=> 3-Oxohexadecanoyl-[acp] + CO2 + Acyl-carrier protein (R04968, EC 2.3.1.179, 2.3.1.41). Catalysed by 3-oxoacyl-[acyl-carrier-protein] synthase I: fabB; 3-oxoacyl-[acyl-carrier-protein] synthase II: fabF.
(26) 3-Oxohexadecanoyl-[acp] <=> (3R)-3-Hydroxypalmitoyl-[acyl-carrier protein]. (3R)-3-Hydroxypalmitoyl-[acyl-carrier protein] + NADP+ <=> 3-Oxohexadecanoyl-[acp] + NADPH + H+ (R04543, EC 1.1.1.100). Catalysed by 3-oxoacyl-[acyl-carrier protein] reductase: fabG.
(27) (3R)-3-Hydroxypalmitoyl-[acyl-carrier protein] <=> trans-Hexadec-2-enoyl-[acp]. (3R)-3-Hydroxypalmitoyl-[acyl-carrier protein] <=> trans-Hexadec-2-enoyl-[acp] + H2O (R04544, EC 4.2.1.59). Catalysed by 3-hydroxyacyl-[acyl-carrier protein] dehydratase / trans-2-decenoyl-[acyl-carrier protein] isomerase: fabA; 3-hydroxyacyl-[acyl-carrier-protein] dehydratase: fabZ.
(28) trans-Hexadec-2-enoyl-[acp] <=> Hexadecanoyl-[acp]. Hexadecanoyl-[acp] + NAD+ <=> trans-Hexadec-2-enoyl-[acp] + NADH + H+ (R04969, EC 1.3.1.9). Catalysed by enoyl-[acyl-carrier protein] reductase / trans-2-enoyl-CoA reductase (NAD+): RHO12_02605.

Tetrahydrofolate biosynthesis, GTP => THF (module M00126, complete in this genome):
(1) GTP <=> Formamidopyrimidine nucleoside triphosphate. GTP + H2O <=> Formamidopyrimidine nucleoside triphosphate (R00428, EC 3.5.4.16). Catalysed by GTP cyclohydrolase IA: folE (RHO12_06200).
(2) Formamidopyrimidine nucleoside triphosphate <=> 2,5-Diaminopyrimidine nucleoside triphosphate. Formamidopyrimidine nucleoside triphosphate + H2O <=> 2,5-Diaminopyrimidine nucleoside triphosphate + Formate (R05046, EC 3.5.4.16). Catalysed by GTP cyclohydrolase IA: folE.
(3) 2,5-Diaminopyrimidine nucleoside triphosphate <=> 2,5-Diamino-6-(5'-triphosphoryl-3',4'-trihydroxy-2'-oxopentyl)-amino-4-oxopyrimidine (R05048, EC 3.5.4.16). Catalysed by GTP cyclohydrolase IA: folE.
(4) 2,5-Diamino-6-(5'-triphosphoryl-3',4'-trihydroxy-2'-oxopentyl)-amino-4-oxopyrimidine <=> 7,8-Dihydroneopterin 3'-triphosphate. 7,8-Dihydroneopterin 3'-triphosphate + H2O <=> 2,5-Diamino-6-(5'-triphosphoryl-3',4'-trihydroxy-2'-oxopentyl)-amino-4-oxopyrimidine (R04639, EC 3.5.4.16). Catalysed by GTP cyclohydrolase IA: folE.
(5) 7,8-Dihydroneopterin 3'-triphosphate <=> Dihydroneopterin phosphate. 7,8-Dihydroneopterin 3'-triphosphate + H2O <=> Dihydroneopterin phosphate + Diphosphate (R04638, EC 3.6.1.67). Catalysed by dihydroneopterin triphosphate diphosphatase: nudB (RHO12_03760).
(6) Dihydroneopterin phosphate <=> 7,8-Dihydroneopterin. Reaction R04621.
(7) 7,8-Dihydroneopterin <=> 6-(Hydroxymethyl)-7,8-dihydropterin. 7,8-Dihydroneopterin <=> Glycolaldehyde + 6-(Hydroxymethyl)-7,8-dihydropterin (R03504, EC 4.1.2.25). Catalysed by 7,8-dihydroneopterin aldolase/epimerase/oxygenase: folB (RHO12_03640).
(8) 6-(Hydroxymethyl)-7,8-dihydropterin <=> 6-Hydroxymethyl-7,8-dihydropterin diphosphate. ATP + 6-(Hydroxymethyl)-7,8-dihydropterin <=> AMP + 6-Hydroxymethyl-7,8-dihydropterin diphosphate (R03503, EC 2.7.6.3). Catalysed by 2-amino-4-hydroxy-6-hydroxymethyldihydropteridine diphosphokinase: folK (RHO12_09850).
(9) From the product of step 7: 6-(Hydroxymethyl)-7,8-dihydropterin <=> Dihydropteroate. 6-(Hydroxymethyl)-7,8-dihydropterin + 4-Aminobenzoate <=> Dihydropteroate + H2O (R03066, EC 2.5.1.15). Catalysed by dihydropteroate synthase: folP (RHO12_10805).
(10) From the product of step 8: 6-Hydroxymethyl-7,8-dihydropterin diphosphate <=> Dihydropteroate. 6-Hydroxymethyl-7,8-dihydropterin diphosphate + 4-Aminobenzoate <=> Diphosphate + Dihydropteroate (R03067, EC 2.5.1.15). Catalysed by dihydropteroate synthase: folP.
(11) Dihydropteroate <=> Dihydrofolate. ATP + Dihydropteroate + L-Glutamate <=> ADP + Orthophosphate + Dihydrofolate (R02237, EC 6.3.2.12, 6.3.2.17). Catalysed by dihydrofolate synthase / folylpolyglutamate synthase: folC (RHO12_07150).
(12) Dihydrofolate <=> Tetrahydrofolate. Tetrahydrofolate + NAD+ <=> Dihydrofolate + NADH + H+ (R00936, EC 1.5.1.3). Catalysed by dihydrofolate reductase: folA (RHO12_09305). Alternatively: Tetrahydrofolate + NADP+ <=> Dihydrofolate + NADPH + H+ (R00939, EC 1.5.1.3). Catalysed by dihydrofolate reductase: folA.

Valine/isoleucine biosynthesis, pyruvate => valine / 2-oxobutanoate => isoleucine (module M00019, complete in this genome):
(1) Pyruvate <=> (S)-2-Acetolactate. (S)-2-Acetolactate + CO2 <=> 2 Pyruvate (R00226, EC 2.2.1.6). Catalysed by acetolactate synthase I/II/III large subunit: ilvI (RHO12_04720), ilvB (RHO12_05435); acetolactate synthase I/III small subunit: ilvN (RHO12_04715), ilvN (RHO12_05440).
(2) (S)-2-Acetolactate <=> 3-Hydroxy-3-methyl-2-oxobutanoic acid (R05071, EC 1.1.1.86). Catalysed by ketol-acid reductoisomerase: ilvC (RHO12_00555).
(3) 3-Hydroxy-3-methyl-2-oxobutanoic acid => (R)-2,3-Dihydroxy-3-methylbutanoate. (R)-2,3-Dihydroxy-3-methylbutanoate + NADP+ <=> 3-Hydroxy-3-methyl-2-oxobutanoic acid + NADPH + H+ (R04440, EC 1.1.1.86). Catalysed by ketol-acid reductoisomerase: ilvC.
- Alternative to steps 2-3: (S)-2-Acetolactate => (R)-2,3-Dihydroxy-3-methylbutanoate. (R)-2,3-Dihydroxy-3-methylbutanoate + NADP+ <=> (S)-2-Acetolactate + NADPH + H+ (R04439, EC 1.1.1.86). Catalysed by ketol-acid reductoisomerase: ilvC.
(4) (R)-2,3-Dihydroxy-3-methylbutanoate <=> 3-Methyl-2-oxobutanoic acid. (R)-2,3-Dihydroxy-3-methylbutanoate <=> 3-Methyl-2-oxobutanoic acid + H2O (R04441, EC 4.2.1.9). Catalysed by dihydroxy-acid dehydratase: ilvD (RHO12_11245).
(5) 3-Methyl-2-oxobutanoic acid <=> L-Valine. L-Valine + 2-Oxoglutarate <=> 3-Methyl-2-oxobutanoic acid + L-Glutamate (R01214, EC 2.6.1.42). Catalysed by branched-chain amino acid aminotransferase: RHO12_11240.
(6) New starting compound: 2-Oxobutanoate <=> (S)-2-Aceto-2-hydroxybutanoate. Pyruvate + 2-Oxobutanoate <=> (S)-2-Aceto-2-hydroxybutanoate + CO2 (R08648, EC 2.2.1.6). Catalysed by acetolactate synthase I/II/III large subunit: ilvI, ilvB; acetolactate synthase I/III small subunit: ilvN.
(7) (S)-2-Aceto-2-hydroxybutanoate <=> (R)-3-Hydroxy-3-methyl-2-oxopentanoate (R05069, EC 1.1.1.86). Catalysed by ketol-acid reductoisomerase: ilvC.
(8) (R)-3-Hydroxy-3-methyl-2-oxopentanoate => (R)-2,3-Dihydroxy-3-methylpentanoate. (R)-2,3-Dihydroxy-3-methylpentanoate + NADP+ <=> (R)-3-Hydroxy-3-methyl-2-oxopentanoate + NADPH + H+ (R05068, EC 1.1.1.86). Catalysed by ketol-acid reductoisomerase: ilvC.
(9) (R)-2,3-Dihydroxy-3-methylpentanoate <=> (S)-3-Methyl-2-oxopentanoic acid. (R)-2,3-Dihydroxy-3-methylpentanoate <=> (S)-3-Methyl-2-oxopentanoic acid + H2O (R05070, EC 4.2.1.9). Catalysed by dihydroxy-acid dehydratase: ilvD.
(10) (S)-3-Methyl-2-oxopentanoic acid <=> L-Isoleucine. L-Isoleucine + 2-Oxoglutarate <=> (S)-3-Methyl-2-oxopentanoic acid + L-Glutamate (R02199, EC 2.6.1.42). Catalysed by branched-chain amino acid aminotransferase: RHO12_11240.

De novo purine biosynthesis, PRPP + glutamine => IMP (module M00048, complete in this genome):
(1) 5-Phospho-alpha-D-ribose 1-diphosphate + L-Glutamine <=> 5-Phosphoribosylamine. 5-Phosphoribosylamine + Diphosphate + L-Glutamate <=> L-Glutamine + 5-Phospho-alpha-D-ribose 1-diphosphate + H2O (R01072, EC 2.4.2.14). Catalysed by amidophosphoribosyltransferase: purF (RHO12_07135).
(2) 5-Phosphoribosylamine <=> 5'-Phosphoribosylglycinamide. ATP + 5-Phosphoribosylamine + Glycine <=> ADP + Orthophosphate + 5'-Phosphoribosylglycinamide (R04144, EC 6.3.4.13). Catalysed by phosphoribosylamine---glycine ligase: purD (RHO12_07425).
(3) 5'-Phosphoribosylglycinamide <=> 5'-Phosphoribosyl-N-formylglycinamide. 10-Formyltetrahydrofolate + 5'-Phosphoribosylglycinamide <=> Tetrahydrofolate + 5'-Phosphoribosyl-N-formylglycinamide (R04325, EC 2.1.2.2). Catalysed by phosphoribosylglycinamide formyltransferase 1: purN (RHO12_06260).
(4) 5'-Phosphoribosyl-N-formylglycinamide <=> 2-(Formamido)-N1-(5'-phosphoribosyl)acetamidine. ATP + 5'-Phosphoribosyl-N-formylglycinamide + L-Glutamine + H2O <=> ADP + Orthophosphate + 2-(Formamido)-N1-(5'-phosphoribosyl)acetamidine + L-Glutamate (R04463, EC 6.3.5.3). Catalysed by phosphoribosylformylglycinamidine synthase: purL (RHO12_06605).
(5) 2-(Formamido)-N1-(5'-phosphoribosyl)acetamidine <=> Aminoimidazole ribotide. ATP + 2-(Formamido)-N1-(5'-phosphoribosyl)acetamidine <=> ADP + Orthophosphate + Aminoimidazole ribotide (R04208, EC 6.3.3.1). Catalysed by phosphoribosylformylglycinamidine cyclo-ligase: purM (RHO12_06255).
(6) Aminoimidazole ribotide <=> 5-Carboxyamino-1-(5-phospho-D-ribosyl)imidazole. ATP + Aminoimidazole ribotide + HCO3- <=> ADP + Orthophosphate + 5-Carboxyamino-1-(5-phospho-D-ribosyl)imidazole (R07404, EC 6.3.4.18). Catalysed by 5-(carboxyamino)imidazole ribonucleotide synthase: purK (RHO12_05210).
(7) 5-Carboxyamino-1-(5-phospho-D-ribosyl)imidazole <=> 1-(5-Phospho-D-ribosyl)-5-amino-4-imidazolecarboxylate (R07405, EC 5.4.99.18). Catalysed by 5-(carboxyamino)imidazole ribonucleotide mutase: purE (RHO12_05215).
(8) 1-(5-Phospho-D-ribosyl)-5-amino-4-imidazolecarboxylate <=> 1-(5'-Phosphoribosyl)-5-amino-4-(N-succinocarboxamide)-imidazole. ATP + 1-(5-Phospho-D-ribosyl)-5-amino-4-imidazolecarboxylate + L-Aspartate <=> ADP + Orthophosphate + 1-(5'-Phosphoribosyl)-5-amino-4-(N-succinocarboxamide)-imidazole (R04591, EC 6.3.2.6). Catalysed by phosphoribosylaminoimidazole-succinocarboxamide synthase: RHO12_04065.
(9) 1-(5'-Phosphoribosyl)-5-amino-4-(N-succinocarboxamide)-imidazole <=> 1-(5'-Phosphoribosyl)-5-amino-4-imidazolecarboxamide. 1-(5'-Phosphoribosyl)-5-amino-4-(N-succinocarboxamide)-imidazole <=> Fumarate + 1-(5'-Phosphoribosyl)-5-amino-4-imidazolecarboxamide (R04559, EC 4.3.2.2). Catalysed by adenylosuccinate lyase: purB (RHO12_00160).
(10) 1-(5'-Phosphoribosyl)-5-amino-4-imidazolecarboxamide <=> 1-(5'-Phosphoribosyl)-5-formamido-4-imidazolecarboxamide. 10-Formyltetrahydrofolate + 1-(5'-Phosphoribosyl)-5-amino-4-imidazolecarboxamide <=> Tetrahydrofolate + 1-(5'-Phosphoribosyl)-5-formamido-4-imidazolecarboxamide (R04560, EC 2.1.2.3). Catalysed by phosphoribosylaminoimidazolecarboxamide formyltransferase / IMP cyclohydrolase: purH (RHO12_07420).
(11) 1-(5'-Phosphoribosyl)-5-formamido-4-imidazolecarboxamide <=> IMP. IMP + H2O <=> 1-(5'-Phosphoribosyl)-5-formamido-4-imidazolecarboxamide (R01127, EC 3.5.4.10). Catalysed by phosphoribosylaminoimidazolecarboxamide formyltransferase / IMP cyclohydrolase: purH.

Histidine biosynthesis, PRPP => histidine (module M00026, complete in this genome):
(1) 5-Phospho-alpha-D-ribose 1-diphosphate <=> 1-(5-Phospho-D-ribosyl)-ATP. 1-(5-Phospho-D-ribosyl)-ATP + Diphosphate <=> ATP + 5-Phospho-alpha-D-ribose 1-diphosphate (R01071, EC 2.4.2.17). Catalysed by ATP phosphoribosyltransferase: hisG (RHO12_00365).
(2) 1-(5-Phospho-D-ribosyl)-ATP <=> Phosphoribosyl-AMP. 1-(5-Phospho-D-ribosyl)-ATP + H2O <=> Phosphoribosyl-AMP + Diphosphate (R04035, EC 3.6.1.31). Catalysed by phosphoribosyl-AMP cyclohydrolase / phosphoribosyl-ATP pyrophosphohydrolase: hisIE (RHO12_00330).
(3) Phosphoribosyl-AMP <=> 5-(5-Phospho-D-ribosylaminoformimino)-1-(5-phosphoribosyl)-imidazole-4-carboxamide. Phosphoribosyl-AMP + H2O <=> 5-(5-Phospho-D-ribosylaminoformimino)-1-(5-phosphoribosyl)-imidazole-4-carboxamide (R04037, EC 3.5.4.19). Catalysed by phosphoribosyl-AMP cyclohydrolase / phosphoribosyl-ATP pyrophosphohydrolase: hisIE.
(4) 5-(5-Phospho-D-ribosylaminoformimino)-1-(5-phosphoribosyl)-imidazole-4-carboxamide <=> N-(5'-Phospho-D-1'-ribulosylformimino)-5-amino-1-(5''-phospho-D-ribosyl)-4-imidazolecarboxamide (R04640, EC 5.3.1.16). Catalysed by phosphoribosylformimino-5-aminoimidazole carboxamide ribotide isomerase: hisA (RHO12_00340).
(5) N-(5'-Phospho-D-1'-ribulosylformimino)-5-amino-1-(5''-phospho-D-ribosyl)-4-imidazolecarboxamide <=> D-erythro-1-(Imidazol-4-yl)glycerol 3-phosphate. N-(5'-Phospho-D-1'-ribulosylformimino)-5-amino-1-(5''-phospho-D-ribosyl)-4-imidazolecarboxamide + L-Glutamine <=> D-erythro-1-(Imidazol-4-yl)glycerol 3-phosphate + 1-(5'-Phosphoribosyl)-5-amino-4-imidazolecarboxamide + L-Glutamate (R04558, EC 4.3.2.10). Catalysed by imidazole glycerol-phosphate synthase subunit HisF: hisF (RHO12_00335); imidazole glycerol-phosphate synthase subunit HisH: hisH (RHO12_00345).
(6) D-erythro-1-(Imidazol-4-yl)glycerol 3-phosphate <=> 3-(Imidazol-4-yl)-2-oxopropyl phosphate. D-erythro-1-(Imidazol-4-yl)glycerol 3-phosphate <=> 3-(Imidazol-4-yl)-2-oxopropyl phosphate + H2O (R03457, EC 4.2.1.19). Catalysed by imidazoleglycerol-phosphate dehydratase / histidinol-phosphatase: hisB (RHO12_00350).
(7) 3-(Imidazol-4-yl)-2-oxopropyl phosphate <=> L-Histidinol phosphate. L-Histidinol phosphate + 2-Oxoglutarate <=> 3-(Imidazol-4-yl)-2-oxopropyl phosphate + L-Glutamate (R03243, EC 2.6.1.9). Catalysed by histidinol-phosphate aminotransferase: hisC (RHO12_00355).
(8) L-Histidinol phosphate <=> L-Histidinol. L-Histidinol phosphate + H2O <=> L-Histidinol + Orthophosphate (R03013, EC 3.1.3.15). Catalysed by imidazoleglycerol-phosphate dehydratase / histidinol-phosphatase: hisB.
(9) L-Histidinol <=> L-Histidinal. L-Histidinol + NAD+ <=> L-Histidinal + NADH + H+ (R03012, EC 1.1.1.23). Catalysed by histidinol dehydrogenase: hisD (RHO12_00360).
(10) L-Histidinal <=> L-Histidine. L-Histidinal + H2O + NAD+ <=> L-Histidine + NADH + H+ (R01163, EC 1.1.1.23). Catalysed by histidinol dehydrogenase: hisD.

Lysine biosynthesis, succinyl-DAP pathway, aspartate => lysine (module M00016, complete in this genome):
(1) L-Aspartate <=> 4-Phospho-L-aspartate. ATP + L-Aspartate <=> ADP + 4-Phospho-L-aspartate (R00480, EC 2.7.2.4). Catalysed by aspartate kinase: lysC (RHO12_12020); bifunctional aspartokinase / homoserine dehydrogenase 1: thrA (RHO12_09865).
(2) 4-Phospho-L-aspartate <=> L-Aspartate 4-semialdehyde. L-Aspartate 4-semialdehyde + Orthophosphate + NADP+ <=> 4-Phospho-L-aspartate + NADPH + H+ (R02291, EC 1.2.1.11). Catalysed by aspartate-semialdehyde dehydrogenase: asd (RHO12_08385).
(3) L-Aspartate 4-semialdehyde <=> (2S,4S)-4-Hydroxy-2,3,4,5-tetrahydrodipicolinate. L-Aspartate 4-semialdehyde + Pyruvate <=> (2S,4S)-4-Hydroxy-2,3,4,5-tetrahydrodipicolinate + H2O (R10147, EC 4.3.3.7). Catalysed by 4-hydroxy-tetrahydrodipicolinate synthase: dapA (RHO12_04075).
(4) (2S,4S)-4-Hydroxy-2,3,4,5-tetrahydrodipicolinate <=> 2,3,4,5-Tetrahydrodipicolinate. 2,3,4,5-Tetrahydrodipicolinate + NAD+ + H2O <=> (2S,4S)-4-Hydroxy-2,3,4,5-tetrahydrodipicolinate + NADH + H+ (R04198, EC 1.17.1.8). Catalysed by 4-hydroxy-tetrahydrodipicolinate reductase: dapB (RHO12_05875). Alternatively: 2,3,4,5-Tetrahydrodipicolinate + NADP+ + H2O <=> (2S,4S)-4-Hydroxy-2,3,4,5-tetrahydrodipicolinate + NADPH + H+ (R04199, EC 1.17.1.8). Catalysed by 4-hydroxy-tetrahydrodipicolinate reductase: dapB.
(5) 2,3,4,5-Tetrahydrodipicolinate <=> N-Succinyl-2-L-amino-6-oxoheptanedioate. Succinyl-CoA + 2,3,4,5-Tetrahydrodipicolinate + H2O <=> CoA + N-Succinyl-2-L-amino-6-oxoheptanedioate (R04365, EC 2.3.1.117). Catalysed by 2,3,4,5-tetrahydropyridine-2,6-dicarboxylate N-succinyltransferase: dapD (RHO12_04760).
(6) N-Succinyl-2-L-amino-6-oxoheptanedioate <=> N-Succinyl-LL-2,6-diaminoheptanedioate. N-Succinyl-LL-2,6-diaminoheptanedioate + 2-Oxoglutarate <=> N-Succinyl-2-L-amino-6-oxoheptanedioate + L-Glutamate (R04475, EC 2.6.1.17). Catalysed by acetylornithine/N-succinyldiaminopimelate aminotransferase: RHO12_08700.
(7) N-Succinyl-LL-2,6-diaminoheptanedioate <=> LL-2,6-Diaminoheptanedioate. N-Succinyl-LL-2,6-diaminoheptanedioate + H2O <=> Succinate + LL-2,6-Diaminoheptanedioate (R02734, EC 3.5.1.18). Catalysed by succinyl-diaminopimelate desuccinylase: dapE (RHO12_05035).
(8) LL-2,6-Diaminoheptanedioate <=> meso-2,6-Diaminoheptanedioate (R02735, EC 5.1.1.7). Catalysed by diaminopimelate epimerase: dapF (RHO12_03680).
(9) meso-2,6-Diaminoheptanedioate <=> L-Lysine. meso-2,6-Diaminoheptanedioate <=> L-Lysine + CO2 (R00451, EC 4.1.1.20). Catalysed by diaminopimelate decarboxylase: lysA (RHO12_03685).

Glycolysis (Embden-Meyerhof pathway), glucose => pyruvate (module M00001, complete in this genome):
(1) alpha-D-Glucose <=> alpha-D-Glucose 6-phosphate. Reaction R01786 or R02189 or R09085.
(2) alpha-D-Glucose 6-phosphate <=> D-Fructose 6-phosphate (R13199, EC 5.3.1.9). Catalysed by glucose-6-phosphate isomerase: pgi (RHO12_08815).
(3) D-Fructose 6-phosphate <=> D-Fructose 1,6-bisphosphate. ATP + D-Fructose 6-phosphate <=> ADP + D-Fructose 1,6-bisphosphate (R00756, EC 2.7.1.11). Catalysed by 6-phosphofructokinase 1: pfkA (RHO12_08090).
(4) D-Fructose 1,6-bisphosphate <=> Glycerone phosphate + D-Glyceraldehyde 3-phosphate (R01068, EC 4.1.2.13). Catalysed by fructose-bisphosphate aldolase, class II: fbaA (RHO12_09240).
(5) Glycerone phosphate <=> D-Glyceraldehyde 3-phosphate. D-Glyceraldehyde 3-phosphate <=> Glycerone phosphate (R01015, EC 5.3.1.1). Catalysed by triosephosphate isomerase (TIM): tpiA (RHO12_00185).
(6) D-Glyceraldehyde 3-phosphate <=> 3-Phospho-D-glyceroyl phosphate. D-Glyceraldehyde 3-phosphate + Orthophosphate + NAD+ <=> 3-Phospho-D-glyceroyl phosphate + NADH + H+ (R01061, EC 1.2.1.12). Catalysed by glyceraldehyde 3-phosphate dehydrogenase (phosphorylating): gapA (RHO12_00070).
(7) 3-Phospho-D-glyceroyl phosphate <=> 3-Phospho-D-glycerate. ATP + 3-Phospho-D-glycerate <=> ADP + 3-Phospho-D-glyceroyl phosphate (R01512, EC 2.7.2.3). Catalysed by phosphoglycerate kinase: pgk (RHO12_09235).
(8) 3-Phospho-D-glycerate <=> 2-Phospho-D-glycerate. 2-Phospho-D-glycerate <=> 3-Phospho-D-glycerate (R01518, EC 5.4.2.12). Catalysed by 2,3-bisphosphoglycerate-independent phosphoglycerate mutase: gpmM (RHO12_09535).
(9) 2-Phospho-D-glycerate <=> Phosphoenolpyruvate. 2-Phospho-D-glycerate <=> Phosphoenolpyruvate + H2O (R00658, EC 4.2.1.11). Catalysed by enolase 1/2/3: eno (RHO12_05000).
(10) Phosphoenolpyruvate <=> Pyruvate. ATP + Pyruvate <=> ADP + Phosphoenolpyruvate (R00200, EC 2.7.1.40). Catalysed by pyruvate kinase: pykF (RHO12_02265), pyk (RHO12_04105).

Methionine biosynthesis, aspartate => homoserine => methionine (module M00017, complete in this genome):
(1) L-Aspartate <=> 4-Phospho-L-aspartate. Reaction R00480 (lysC, thrA), as in step 1 of module M00016.
(2) 4-Phospho-L-aspartate <=> L-Aspartate 4-semialdehyde. Reaction R02291 (asd), as in step 2 of module M00016.
(3) L-Aspartate 4-semialdehyde <=> L-Homoserine. L-Homoserine + NAD+ <=> L-Aspartate 4-semialdehyde + NADH + H+ (R01773, EC 1.1.1.3). Catalysed by bifunctional aspartokinase / homoserine dehydrogenase 1: thrA. Alternatively: L-Homoserine + NADP+ <=> L-Aspartate 4-semialdehyde + NADPH + H+ (R01775, EC 1.1.1.3). Catalysed by bifunctional aspartokinase / homoserine dehydrogenase 1: thrA.
(4) L-Homoserine <=> O-Succinyl-L-homoserine. Succinyl-CoA + L-Homoserine <=> CoA + O-Succinyl-L-homoserine (R01777, EC 2.3.1.46). Catalysed by homoserine O-succinyltransferase/O-acetyltransferase: metA (RHO12_08125).
(5) O-Succinyl-L-homoserine <=> L-Cystathionine. O-Succinyl-L-homoserine + L-Cysteine <=> L-Cystathionine + Succinate (R03260, EC 2.5.1.48). Catalysed by cystathionine gamma-synthase: metB (RHO12_07100).
(6) From the product of step 3: L-Homoserine <=> O-Phospho-L-homoserine. ATP + L-Homoserine <=> ADP + O-Phospho-L-homoserine (R01771, EC 2.7.1.39). Catalysed by homoserine kinase: thrB (RHO12_09870).
(7) O-Phospho-L-homoserine <=> L-Cystathionine. Reaction R13363.
(8) L-Cystathionine <=> L-Homocysteine. L-Cystathionine + H2O <=> L-Homocysteine + Ammonia + Pyruvate (R01286, EC 4.4.1.13). Catalysed by cysteine-S-conjugate beta-lyase: metC (RHO12_09030).
(9) L-Homocysteine <=> L-Methionine. 5-Methyltetrahydropteroyltri-L-glutamate + L-Homocysteine <=> Tetrahydropteroyltri-L-glutamate + L-Methionine (R04405, EC 2.1.1.14). Catalysed by 5-methyltetrahydropteroyltriglutamate--homocysteine methyltransferase: metE (RHO12_08410).

Heme biosynthesis, plants and bacteria, glutamate => heme (module M00121, complete in this genome):
(1) L-Glutamate <=> L-Glutamyl-tRNA(Glu). tRNA(Glu) + L-Glutamate + ATP <=> L-Glutamyl-tRNA(Glu) + Diphosphate + AMP (R05578, EC 6.1.1.17). Catalysed by glutamyl-tRNA synthetase: gltX (RHO12_08080).
(2) L-Glutamyl-tRNA(Glu) <=> (S)-4-Amino-5-oxopentanoate. L-Glutamyl-tRNA(Glu) + NADPH + H+ <=> (S)-4-Amino-5-oxopentanoate + tRNA(Glu) + NADP+ (R04109, EC 1.2.1.70). Catalysed by glutamyl-tRNA reductase: hemA (RHO12_02895).
(3) (S)-4-Amino-5-oxopentanoate <=> 5-Aminolevulinate. 5-Aminolevulinate <=> (S)-4-Amino-5-oxopentanoate (R02272, EC 5.4.3.8). Catalysed by glutamate-1-semialdehyde 2,1-aminomutase: hemL (RHO12_01555).
(4) 5-Aminolevulinate <=> Porphobilinogen. 2 5-Aminolevulinate <=> Porphobilinogen + 2 H2O (R00036, EC 4.2.1.24). Catalysed by porphobilinogen synthase: hemB (RHO12_11030).
(5) Porphobilinogen <=> Hydroxymethylbilane. 4 Porphobilinogen + H2O <=> Hydroxymethylbilane + 4 Ammonia (R00084, EC 2.5.1.61). Catalysed by hydroxymethylbilane synthase: hemC (RHO12_00155).
(6) Hydroxymethylbilane <=> Uroporphyrinogen III. Reaction R03165.
(7) Uroporphyrinogen III <=> Coproporphyrinogen III. Uroporphyrinogen III <=> Coproporphyrinogen III + 4 CO2 (R03197, EC 4.1.1.37). Catalysed by uroporphyrinogen decarboxylase: hemE (RHO12_09050).
(8) Coproporphyrinogen III <=> Protoporphyrinogen IX. Coproporphyrinogen III + 2 S-Adenosyl-L-methionine <=> Protoporphyrinogen IX + 2 CO2 + 2 L-Methionine + 2 5'-Deoxyadenosine (R06895, EC 1.3.98.3). Catalysed by oxygen-independent coproporphyrinogen III oxidase: hemN (RHO12_11270).
(9) Protoporphyrinogen IX <=> Protoporphyrin. Protoporphyrinogen IX + 3 Quinone <=> Protoporphyrin + 3 Hydroquinone (R09489, EC 1.3.5.3). Catalysed by menaquinone-dependent protoporphyrinogen oxidase: hemG (RHO12_10180).
(10) Protoporphyrin <=> Heme. Protoporphyrin + Fe2+ <=> Heme + 2 H+ (R00310, EC 4.98.1.1). Catalysed by protoporphyrin/coproporphyrin ferrochelatase: hemH (RHO12_10130).

Deoxyribonucleotide biosynthesis, ADP/GDP/CDP/UDP => dATP/dGTP/dCTP/dUTP (module M00053, complete in this genome):
(1) ADP <=> dADP. dADP + Thioredoxin disulfide + H2O <=> Thioredoxin + ADP (R02017, EC 1.17.4.1). Catalysed by ribonucleoside-diphosphate reductase alpha chain: nrdA (RHO12_06835); ribonucleoside-diphosphate reductase beta chain: nrdB (RHO12_06840).
(2) dADP <=> dATP. ATP + dADP <=> ADP + dATP (R01137, EC 2.7.4.6). Catalysed by nucleoside-diphosphate kinase: ndk (RHO12_11110).
(3) New starting compound: GDP <=> dGDP. dGDP + Thioredoxin disulfide + H2O <=> GDP + Thioredoxin (R02019, EC 1.17.4.1). Catalysed by ribonucleoside-diphosphate reductase alpha chain: nrdA; ribonucleoside-diphosphate reductase beta chain: nrdB.
(4) dGDP <=> dGTP. ATP + dGDP <=> ADP + dGTP (R01857, EC 2.7.4.6). Catalysed by nucleoside-diphosphate kinase: ndk.
(5) New starting compound: CDP <=> dCDP. dCDP + Thioredoxin disulfide + H2O <=> Thioredoxin + CDP (R02024, EC 1.17.4.1). Catalysed by ribonucleoside-diphosphate reductase alpha chain: nrdA; ribonucleoside-diphosphate reductase beta chain: nrdB.
(6) dCDP <=> dCTP. ATP + dCDP <=> ADP + dCTP (R02326, EC 2.7.4.6). Catalysed by nucleoside-diphosphate kinase: ndk.
(7) New starting compound: UDP <=> dUDP. dUDP + Thioredoxin disulfide + H2O <=> Thioredoxin + UDP (R02018, EC 1.17.4.1). Catalysed by ribonucleoside-diphosphate reductase alpha chain: nrdA; ribonucleoside-diphosphate reductase beta chain: nrdB.
(8) dUDP <=> dUTP. ATP + dUDP <=> ADP + dUTP (R02331, EC 2.7.4.6). Catalysed by nucleoside-diphosphate kinase: ndk.

UDP-MurNAc biosynthesis, Fru-6P => UDP-MurNAc (module M00995, complete in this genome):
(1) D-Fructose 6-phosphate <=> D-Glucosamine 6-phosphate. L-Glutamine + D-Fructose 6-phosphate <=> L-Glutamate + D-Glucosamine 6-phosphate (R00768, EC 2.6.1.16). Catalysed by glutamine---fructose-6-phosphate transaminase (isomerizing): glmS (RHO12_09060).
(2) D-Glucosamine 6-phosphate <=> alpha-D-Glucosamine 1-phosphate. alpha-D-Glucosamine 1-phosphate <=> D-Glucosamine 6-phosphate (R02060, EC 5.4.2.10). Catalysed by phosphoglucosamine mutase: glmM (RHO12_10810).
(3) alpha-D-Glucosamine 1-phosphate <=> N-Acetyl-alpha-D-glucosamine 1-phosphate. Acetyl-CoA + alpha-D-Glucosamine 1-phosphate <=> CoA + N-Acetyl-alpha-D-glucosamine 1-phosphate (R05332, EC 2.3.1.157). Catalysed by bifunctional UDP-N-acetylglucosamine pyrophosphorylase / glucosamine-1-phosphate N-acetyltransferase: glmU (RHO12_09055).
(4) N-Acetyl-alpha-D-glucosamine 1-phosphate <=> UDP-N-acetyl-alpha-D-glucosamine. UTP + N-Acetyl-alpha-D-glucosamine 1-phosphate <=> Diphosphate + UDP-N-acetyl-alpha-D-glucosamine (R00416, EC 2.7.7.23). Catalysed by bifunctional UDP-N-acetylglucosamine pyrophosphorylase / glucosamine-1-phosphate N-acetyltransferase: glmU.
(5) UDP-N-acetyl-alpha-D-glucosamine <=> UDP-N-acetyl-3-(1-carboxyvinyl)-D-glucosamine. Phosphoenolpyruvate + UDP-N-acetyl-alpha-D-glucosamine <=> UDP-N-acetyl-3-(1-carboxyvinyl)-D-glucosamine + Orthophosphate (R00660, EC 2.5.1.7). Catalysed by UDP-N-acetylglucosamine 1-carboxyvinyltransferase: murA (RHO12_06930).
(6) UDP-N-acetyl-3-(1-carboxyvinyl)-D-glucosamine <=> UDP-N-acetylmuramate. UDP-N-acetylmuramate + NAD+ <=> UDP-N-acetyl-3-(1-carboxyvinyl)-D-glucosamine + NADH + H+ (R03191, EC 1.3.1.98). Catalysed by UDP-N-acetylmuramate dehydrogenase: murB (RHO12_11125). Alternatively: UDP-N-acetylmuramate + NADP+ <=> UDP-N-acetyl-3-(1-carboxyvinyl)-D-glucosamine + NADPH + H+ (R03192, EC 1.3.1.98). Catalysed by UDP-N-acetylmuramate dehydrogenase: murB.

Shikimate pathway, phosphoenolpyruvate + erythrose-4P => chorismate (module M00022, complete in this genome):
(1) Phosphoenolpyruvate + D-Erythrose 4-phosphate <=> 2-Dehydro-3-deoxy-D-arabino-heptonate 7-phosphate. Phosphoenolpyruvate + D-Erythrose 4-phosphate + H2O <=> 2-Dehydro-3-deoxy-D-arabino-heptonate 7-phosphate + Orthophosphate (R01826, EC 2.5.1.54). Catalysed by 3-deoxy-7-phosphoheptulonate synthase: RHO12_10845.
(2) 2-Dehydro-3-deoxy-D-arabino-heptonate 7-phosphate <=> 3-Dehydroquinate. 2-Dehydro-3-deoxy-D-arabino-heptonate 7-phosphate <=> 3-Dehydroquinate + Orthophosphate (R03083, EC 4.2.3.4). Catalysed by 3-dehydroquinate synthase: aroB (RHO12_05925).
(3) 3-Dehydroquinate <=> 3-Dehydroshikimate. 3-Dehydroquinate <=> 3-Dehydroshikimate + H2O (R03084, EC 4.2.1.10). Catalysed by 3-dehydroquinate dehydratase I: aroD (RHO12_04625).
(4) 3-Dehydroshikimate <=> Shikimate. Reaction R02413.
(5) Shikimate <=> Shikimate 3-phosphate. ATP + Shikimate <=> ADP + Shikimate 3-phosphate (R02412, EC 2.7.1.71). Catalysed by shikimate kinase: aroL (RHO12_04630), aroK (RHO12_07295).
(6) Shikimate 3-phosphate <=> 5-O-(1-Carboxyvinyl)-3-phosphoshikimate. Phosphoenolpyruvate + Shikimate 3-phosphate <=> Orthophosphate + 5-O-(1-Carboxyvinyl)-3-phosphoshikimate (R03460, EC 2.5.1.19). Catalysed by 3-phosphoshikimate 1-carboxyvinyltransferase: aroA (RHO12_00895).
